Generated by homology with MetaCyc database (JunGeng/Microbiota-D3): gluconeogenesis II (Methanobacterium thermoautotrophicum)
Organism: Coprococcus eutactus ATCC 27759
8 reactions and 11 genes.

reaction | equation | compartment | EC | gene rule | PMID
fructose-bisphosphate aldolase;fructose-1,6-bisphosphate aldolase;D-fructose-1,6-bisphosphate D-glyceraldehyde-3-phosphate-lyase (glycerone-phosphate-forming);fructose bisphosphate aldolase;D-fructose 1,6-bisphosphate aldolase | beta-D-fructose 1,6-bisphosphate <-> glycerone phosphate + D-glyceraldehyde 3-phosphate | system | 4.1.2.13 | fba [WP_022058049.1] | -
triose phosphate isomerase;D-glyceraldehyde-3-phosphate aldose-ketose-isomerase;triosephosphate isomerase;triose-phosphate isomerase | D-glyceraldehyde 3-phosphate <-> glycerone phosphate | system | 5.3.1.1 | tpiA [WP_004852916.1] | -
2,3-bisphosphoglycerate-independent phosphoglycerate mutase;2,3-bisphosphoglycerate-dependent phosphoglycerate mutase;cofactor-independent phosphoglycerate mutase | 2-phospho-D-glycerate <-> 3-phospho-D-glycerate | system | 5.4.2.12 | gpmI [WP_004850877.1] or NQ536_RS03340 [WP_004853670.1] | -
enolase;phosphoglycerate enolase;phosphopyruvate hydratase | 2-phospho-D-glycerate <-> phosphoenolpyruvate + H2O | system | 4.2.1.11 | eno [WP_044997889.1] | -
pyruvate kinase | ADP + phosphoenolpyruvate + H+ -> ATP + pyruvate | system | 2.7.1.40 | pyk [WP_004850285.1] | -
pyruvate synthase;pyruvate:ferredoxin oxidoreductase;pyruvate ferredoxin oxidoreductase;pyruvate-ferredoxin oxidoreductase | coenzyme A + 2 Oxidized-ferredoxins + pyruvate <-> acetyl-CoA + CO2 + H+ + 2 Reduced-ferredoxins | system | 1.2.7.1 | NQ536_RS04405 [WP_004848697.1] or NQ536_RS04410 [WP_004848699.1] or NQ536_RS04420 [WP_044997663.1] | -
pyruvate carboxylase | ATP + hydrogencarbonate + pyruvate -> ADP + oxaloacetate + H+ + phosphate | system | 6.4.1.1 | NQ536_RS06155 [WP_004851108.1] | -
phosphohexose isomerase;phosphoglucose isomerase;glucose-6-phosphate isomerase;Glucose-6-phosphate isomerase;glucose 6-phosphate isomerase | D-glucose-6-phosphate <-> beta-D-fructofuranose 6-phosphate | system | 5.3.1.9 | NQ536_RS00495 [WP_004852292.1] | -